AGORA2 Escherichia coli P0298942 12: Lysine metabolism
Organism: Escherichia coli P0298942 12
15 reactions and 12 genes.

1. 4-hydroxy-tetrahydrodipicolinate synthase (4HTHDS)
   L-Aspartate 4-semialdehyde + Pyruvate <=> 4-hydroxy-tetrahydrodipicolinate + Water + proton  (cytosol)
   Genes: 1116149.3.2590.peg

2. 4-hydroxy-tetrahydrodipicolinate reductase (4HTHDR)
   4-hydroxy-tetrahydrodipicolinate + proton + Nicotinamide adenine dinucleotide - reduced <=> Water + Nicotinamide adenine dinucleotide + 2,3,4,5-Tetrahydrodipicolinate  (cytosol)
   Genes: 1116149.3.15.peg

3. tetrahydrodipicolinate succinylase (THDPS), EC 2.3.1.117
   Water + Succinyl-CoA + 2,3,4,5-Tetrahydrodipicolinate => Coenzyme A + N-Succinyl-2-L-amino-6-oxoheptanedioate  (cytosol)
   Genes: 1116149.3.158.peg

4. succinyldiaminopimelate transaminase (SDPTA), EC 2.6.1.17
   2-Oxoglutarate + N-Succinyl-LL-2,6-diaminoheptanedioate <=> L-glutamate + N-Succinyl-2-L-amino-6-oxoheptanedioate  (cytosol)
   Genes: 1116149.3.3566_8.peg

5. 5-aminopentanoate:2-oxoglutarate aminotransferase (APTNAT), EC 2.6.1.48
   5-Aminopentanoate + 2-Oxoglutarate <=> L-glutamate + 5-Oxopentanoate  (cytosol)

6. glutarate-semialdehyde:NAD+ oxidoreductase (OXPTNDH), EC 1.2.1.20
   Water + Nicotinamide adenine dinucleotide + 5-Oxopentanoate <=> Glutarate + 2 proton + Nicotinamide adenine dinucleotide - reduced  (cytosol)

7. glutaryl-CoA synthetase (GLCOAS), EC 6.2.1.6
   ATP + Coenzyme A + Glutarate => ADP + glutaryl-CoA(5-) + hydrogenphosphate  (cytosol)

8. N-acetyl-L,L-diaminopimelate deacetylase (DAPDA), EC 3.5.1.47
   Water + N6-Acetyl-LL-2,6-diaminoheptanedioate <=> LL-2,6-Diaminoheptanedioate + Acetate  (cytosol)
   Genes: 1116149.3.4059_17.peg

9. diaminopimelate epimerase (DAPE), EC 5.1.1.7
   LL-2,6-Diaminoheptanedioate <=> meso-2,6-Diaminoheptanedioate  (cytosol)
   Genes: ECP029894212_RS04865

10. diaminopimelate decarboxylase (DAPDC), EC 4.1.1.20
   meso-2,6-Diaminoheptanedioate + proton => Carbon dioxide + L-lysine  (cytosol)
   Genes: 1116149.3.2290_21.peg or 1116149.3.4077_22.peg

11. Lysine 2,3-aminomutase (EC 5.4.3.2) (LYSAM)
   L-lysine <=> (3S)-3,6-Diaminohexanoate  (cytosol)
   Genes: ECP029894212_RS02925

12. lysine decarboxylase (LYSDC), EC 4.1.1.18
   proton + L-lysine => 1,5-Diaminopentane + Carbon dioxide  (cytosol)
   Genes: ECP029894212_RS03090 or ECP029894212_RS22740

13. Cadaverine aminotranferase (DAPAT)
   1,5-Diaminopentane + 2-Oxoglutarate => L-glutamate + Water + proton + Piperideine  (cytosol)

14. Piperideine dehydrogenase (PPRDNDH), EC 1.5.1
   2 Water + Nicotinamide adenine dinucleotide + Piperideine => 5-Aminopentanoate + proton + Nicotinamide adenine dinucleotide - reduced  (cytosol)

15. succinyl-diaminopimelate desuccinylase (SDPDS), EC 3.5.1.18
   Water + N-Succinyl-LL-2,6-diaminoheptanedioate => LL-2,6-Diaminoheptanedioate + Succinate  (cytosol)
   Genes: 1116149.3.2583.peg

Genes: 1116149.3.15.peg, 1116149.3.2590.peg, 1116149.3.4059_17.peg, 1116149.3.2290_21.peg, 1116149.3.4077_22.peg, ECP029894212_RS04865, ECP029894212_RS02925, ECP029894212_RS03090, ECP029894212_RS22740, 1116149.3.2583.peg, 1116149.3.3566_8.peg, 1116149.3.158.peg